S1SBMLmodel (MolecularBioinformatics/NAD-GSMM): Boundary conditions - nonessential amino acids
Organism: Homo sapiens
11 reactions.

1. GLYt2r glycine reversible transport via proton symport (GLYt2r)
   ⇌ Glycine + H  (unknownCompartment1)

2. PROt2r L-proline reversible transport via proton symport (PROt2r)
   ⇌ H + L-Proline  (unknownCompartment1)

3. ALAt2r L-alanine reversible transport via proton symport (ALAt2r)
   ⇌ L-Alanine + H  (unknownCompartment1)

Boundary reactions, unknownCompartment1, both ways: L-Arginine; L-Aspartate; L-Cysteine; L-Serine; L-Tyrosine; L-Asparagine.

Boundary reactions, unknownCompartment1, leaves the system: L-Glutamate; L-Glutamine.